Model Exported from COBRA Toolbox (felipeg210303/GEMcompare): Porphyrin and chlorophyll metabolism
Organism: Bacillus subtilis subsp. subtilis str. 168
3 reactions and 4 genes.

1. coproporphyrinogen-III:oxygenoxidoreductase(coproporphyrin-forming)
   Coproporphyrinogen III|CoproporphyrinogenIII|coproporphyrinogen iii + 3 Oxygen|O2|o2|dioxygen -> CoproporphyrinIII + 3 H2O2|Hydrogen peroxide|Oxydol|Hydrogenperoxide|h2o2  (unknown or cytosol or extracellular)
   Genes: hemY [BSU10140]

2. Fe-coproporphyrinIII:hydrogenperoxideoxidoreductase(decarboxylating)
   Fe-coproporphyrinIII | CoprohemeIII + 2 H2O2|Hydrogen peroxide|Oxydol|Hydrogenperoxide|h2o2 -> 2 CO2|Carbon dioxide|co2 + 4 H2O|Water|HO-|OH-|h2o + Heme|Haem|Protoheme|Heme B|Protoheme IX|protoheme  (unknown or cytosol or extracellular)
   Genes: hemQ [BSU37670]

3. (2E,6E)-farnesyl-diphosphate:protohemeIXfarnesyltranstransferase
   trans,trans-Farnesyl diphosphate|Farnesyl diphosphate|Farnesyl pyrophosphate|2-trans,6-trans-Farnesyl diphosphate|Farnesyldiphosphate|trans,trans-farnesyl diphosphate|trans, trans-farnesyl diphosphate + H2O|Water|HO-|OH-|h2o + Heme|Haem|Protoheme|Heme B|Protoheme IX|protoheme -> Heme O|hemeO|heme o + Pyrophosphate|Pyrophosphoric acid|Diphosphate|PPi|diphosphate|pyrophosphate  (unknown or cytosol or extracellular)
   Genes: ctaO [BSU12080] and ctaB [BSU14880]